bin12.mdl (vicru93/Community-scale-metabolic-modelling-in-AD): Glycine, serine and threonine metabolism
Organism: an organism or community that the file does not name
18 reactions and 24 genes.
The model file names no subsystems; reactions are grouped by the subsystem or pathway that their identifiers have in BiGG, VMH, KEGG or MetaCyc, so a group may be only a fragment of its pathway.

reaction | equation | compartment | EC | gene rule | PMID
ATP:L-aspartate 4-phosphotransferase | ATP + L-Aspartate <=> ADP + 4-Phospho-L-aspartate | cytosol | 2.7.2.4 | bin12.fa_assembly.RAST.CDS.1060_mRNA and bin12.fa_assembly.RAST.CDS.1060 | -
L-Aspartate-4-semialdehyde:NADP+ oxidoreductase (phosphorylating) | NADPH + H+ + 4-Phospho-L-aspartate => NADP + Phosphate + L-Aspartate4-semialdehyde | cytosol | 1.2.1.11 | bin12.fa_assembly.RAST.CDS.1152_mRNA and bin12.fa_assembly.RAST.CDS.1152 | -
L-threonine ammonia-lyase (2-oxobutanoate-forming) | L-Threonine => NH3 + 2-Oxobutyrate | cytosol | 4.3.1.19 | bin12.fa_assembly.RAST.CDS.626 | -
3-Phospho-D-glycerate:NAD+ 2-oxidoreductase | NAD + 3-Phosphoglycerate <=> NADH + H+ + 3-Phosphonooxypyruvate | cytosol | 1.1.1.95 | bin12.fa_assembly.RAST.CDS.705_mRNA and bin12.fa_assembly.RAST.CDS.1942 and bin12.fa_assembly.RAST.CDS.705 and bin12.fa_assembly.RAST.CDS.1942_mRNA | -
3-Phosphoserine:2-oxoglutarate aminotransferase | 2-Oxoglutarate + phosphoserine <=> L-Glutamate + 3-Phosphonooxypyruvate | cytosol | 2.6.1.52 | bin12.fa_assembly.RAST.CDS.2691_mRNA and bin12.fa_assembly.RAST.CDS.2691 | -
D-serine ammonia-lyase | D-Serine => NH3 + Pyruvate | cytosol | 4.3.1.18 | bin12.fa_assembly.RAST.CDS.2074 | -
L-threonine acetaldehyde-lyase (glycine-forming) | L-Threonine <=> Glycine + Acetaldehyde | cytosol | 4.1.2.5 | bin12.fa_assembly.RAST.CDS.1637 and bin12.fa_assembly.RAST.CDS.1637_mRNA | -
5,10-Methylenetetrahydrofolate:glycine hydroxymethyltransferase | H2O + Glycine + 5-10-Methylenetetrahydrofolate <=> L-Serine + Tetrahydrofolate | cytosol | 2.1.2.1 | bin12.fa_assembly.RAST.CDS.861_mRNA and bin12.fa_assembly.RAST.CDS.861 | -
L-serine ammonia-lyase | L-Serine => NH3 + Pyruvate | cytosol | 4.3.1.19, 4.3.1.17 | bin12.fa_assembly.RAST.CDS.626 | -
S-aminomethyldihydrolipoylprotein:(6S)-tetrahydrofolate aminomethyltransferase (ammonia-forming) | Tetrahydrofolate + S-Aminomethyldihydrolipoylprotein => NH3 + 5-10-Methylenetetrahydrofolate + Dihydrolipolprotein | cytosol | 2.1.2.10 | bin12.fa_assembly.RAST.CDS.889 and bin12.fa_assembly.RAST.CDS.889_mRNA | -
dihydrolipoylprotein:NAD+ oxidoreductase | NAD + Dihydrolipolprotein <=> NADH + H+ + Lipoylprotein | cytosol | 1.8.1.4 | bin12.fa_assembly.RAST.CDS.1338_mRNA and bin12.fa_assembly.RAST.CDS.1338 | -
glycine:lipoylprotein oxidoreductase (decarboxylating and acceptor-aminomethylating) | Glycine + H+ + Lipoylprotein => CO2 + S-Aminomethyldihydrolipoylprotein | cytosol | 1.4.4.2 | bin12.fa_assembly.RAST.CDS.2276 and bin12.fa_assembly.RAST.CDS.2276_mRNA | -
L-Allothreonine acetaldehyde-lyase | L-Allothreonine <=> Glycine + Acetaldehyde | cytosol | 4.1.2.49, 4.1.2.5, 4.1.2.48 | bin12.fa_assembly.RAST.CDS.1637 and bin12.fa_assembly.RAST.CDS.1637_mRNA | -
Acetyl-CoA:glycine C-acetyltransferase | Acetyl-CoA + Glycine => CoA + L-2-Amino-acetoacetate | cytosol | 2.3.1.29 | bin12.fa_assembly.RAST.CDS.1847 and bin12.fa_assembly.RAST.CDS.1847_mRNA | -
Succinyl-CoA:glycine C-succinyl-transferase(decarboxylating) | Glycine + H+ + Succinyl-CoA => CoA + CO2 + 5-Aminolevulinate | cytosol | 2.3.1.37 | - | -
Creatine amidinohydrolase | Urea + Sarcosine => H2O + Creatine | cytosol | 3.5.3.3 | - | -
S-Adenosyl-L-methionine:guanidinoacetate N-methyltransferase | Creatine + S-Adenosyl-homocysteine + H+ => Glycocyamine + S-Adenosyl-L-methionine | cytosol | 2.1.1.2 | - | -
L-Arginine:glycine amidinotransferase | Ornithine + Glycocyamine => Glycine + L-Arginine | cytosol | 2.1.4.1 | - | -

Genes: bin12.fa_assembly.RAST.CDS.626, bin12.fa_assembly.RAST.CDS.1338_mRNA, bin12.fa_assembly.RAST.CDS.1338, bin12.fa_assembly.RAST.CDS.1060_mRNA, bin12.fa_assembly.RAST.CDS.1060, bin12.fa_assembly.RAST.CDS.861_mRNA, bin12.fa_assembly.RAST.CDS.861, bin12.fa_assembly.RAST.CDS.1152_mRNA, bin12.fa_assembly.RAST.CDS.1152, bin12.fa_assembly.RAST.CDS.2276, bin12.fa_assembly.RAST.CDS.2276_mRNA, bin12.fa_assembly.RAST.CDS.705_mRNA, bin12.fa_assembly.RAST.CDS.1942, bin12.fa_assembly.RAST.CDS.705, bin12.fa_assembly.RAST.CDS.1942_mRNA, bin12.fa_assembly.RAST.CDS.889, bin12.fa_assembly.RAST.CDS.889_mRNA, bin12.fa_assembly.RAST.CDS.2074, bin12.fa_assembly.RAST.CDS.1637, bin12.fa_assembly.RAST.CDS.1637_mRNA, bin12.fa_assembly.RAST.CDS.1847, bin12.fa_assembly.RAST.CDS.1847_mRNA, bin12.fa_assembly.RAST.CDS.2691_mRNA, bin12.fa_assembly.RAST.CDS.2691